# Integrated stress response (ISR) signaling pathway - Sulfitobacter sp. OXR-159
KEGG pathway sulq04156
Organism: Sulfitobacter sp. OXR-159 (Prokaryotes > Bacteria > Alphaproteobacteria > Sulfitobacter)
The steps and any description are KEGG's general ones. This genome's genes are matched to them by orthology.
Only part of this genome's gene assignments is listed here.
Class: Cellular Processes > Cell growth and death

## Genes
dnaK (T8A63_00100): molecular chaperone DnaK [K04043]
groL (T8A63_03415): chaperonin GroEL [K04077; EC 5.6.1.7]
T8A63_03280: gamma-glutamylcyclotransferase [K07232; EC 4.3.2.7]
